erythritol biosynthesis I in an organism or community that the file does not name
Subsystem of B_fragilis_NCTC9343 (cumbof/muODE), a genome-scale metabolic model of an organism or community that the file does not name. It holds 5 reactions and 4 genes.

1. Ethanol:NADP+ oxidoreductase, EC 1.1.1.2
   NADP + Ethanol <-> H+ + NADPH + Acetaldehyde  (cytosol)
   Genes: NC_003228_3_203 or NC_003228_3_2604 or NC_003228_3_722
   KEGG R00746; MetaNetX MNXR95726

2. Glycerol:NADP+ oxidoreductase, EC 1.1.1.21
   NADP + Glycerol <-> H+ + NADPH + D-Glyceraldehyde  (cytosol)
   Genes: NC_003228_3_203 or NC_003228_3_2035 or NC_003228_3_2604 or NC_003228_3_722
   KEGG R01041; MetaNetX MNXR95711

3. (R)-Mevalonate:NADP+ oxidoreductase, EC 1.1.1.2
   NADPH + Mevaldate -> NADP + Mevalonic acid  (cytosol)
   Genes: NC_003228_3_203 or NC_003228_3_2604 or NC_003228_3_722
   KEGG R02247; MetaNetX MNXR107404

4. indole-3-ethanol:NADP+ oxidoreductase, EC 1.1.1.2
   NADP + Tryptophol <-> H+ + NADPH + Indoleacetaldehyde  (cytosol)
   Genes: NC_003228_3_203 or NC_003228_3_2604 or NC_003228_3_722
   KEGG R02680; MetaNetX MNXR107662

5. 6-Hydroxyhexanoate:NADP+ oxidoreductase, EC 1.1.1.2
   NADP + 6-Hydroxyhexanoate <-> H+ + NADPH + 6-Oxohexanoate  (cytosol)
   Genes: NC_003228_3_203 or NC_003228_3_2604 or NC_003228_3_722
   KEGG R05231; MetaNetX MNXR109407